Cardiolipin Biosynthesis CL(22:6(4Z,7Z,10Z,13Z,16Z,19Z)/20:3(11Z,14Z,17Z)/20:3(11Z,14Z,17Z)/22:5(7Z,10Z,13Z,16Z,19Z)) (SMP0249671)

Organism: Homo sapiens
Category: Metabolite Pathway / Metabolic

Reactions among these elements
1. Dihydroxyacetone phosphate + NADH => Glycerol 3-phosphate + NAD; catalyst: Glycerol-3-phosphate dehydrogenase [NAD(+)], cytoplasmic (GPD1)
2. Docosahexaenoyl-CoA + Glycerol 3-phosphate => Coenzyme A + LysoPA(22:6(4Z,7Z,10Z,13Z,16Z,19Z)/0:0); catalyst: Glycerol-3-phosphate acyltransferase (GPAM)

Proteins
Glycerol-3-phosphate dehydrogenase [NAD(+)], cytoplasmic (GPD1, P21695); 1-Acyl-sn-glycerol-3-phosphate acyltransferase epsilon (AGPAT5, Q9NUQ2); Phosphatidate cytidylyltransferase 2 (CDS2, O95674); CDP-diacylglycerol--glycerol-3-phosphate 3-phosphatidyltransferase, mitochondrial (PGS1, Q32NB8); Phosphatidylglycerophosphatase and protein-tyrosine phosphatase 1 (PTPMT1, Q8WUK0); Cardiolipin synthase (CRLS1, Q9UJA2); Glycerol-3-phosphate acyltransferase

Genes in the diagram
GPAM

Metabolites
Coenzyme A; Cytidine monophosphate; Cytidine triphosphate; Dihydroxyacetone phosphate; Docosahexaenoyl-CoA; Eicosatrienoyl-CoA; Glycerol 3-phosphate; Hydrogen Ion; LysoPA(22:6(4Z,7Z,10Z,13Z,16Z,19Z)/0:0); NAD; NADH; PG(16:0/16:0); Phosphate; Pyrophosphate; Water

Summary
Cardiolipin (CL) is an important component of the inner mitochondrial membrane where it constitutes about 20% of the total lipid composition. It is essential for the optimal function of numerous enzymes that are involved in mitochondrial energy metabolism (Wikipedia). Cardiolipin biosynthesis occurs mainly in the mitochondria, but there also exists an alternative synthesis route for CDP-diacylglycerol that takes place in the endoplasmic reticulum. This second route may supplement this pathway. All membrane-localized enzymes are coloured dark green in the image. First, dihydroxyacetone phosphate (or glycerone phosphate) from glycolysis is used by the cytosolic enzyme glycerol-3-phosphate dehydrogenase [NAD(+)] to synthesize sn-glycerol 3-phosphate. Second, the mitochondrial outer membrane enzyme glycerol-3-phosphate acyltransferase esterifies an acyl-group to the sn-1 position of sn-glycerol 3-phosphate to form 1-acyl-sn-glycerol 3-phosphate (lysophosphatidic acid or LPA). Third, the enzyme 1-acyl-sn-glycerol-3-phosphate acyltransferase converts LPA into phosphatidic acid (PA or 1,2-diacyl-sn-glycerol 3-phosphate) by esterifying an acyl-group to the sn-2 position of the glycerol backbone. PA is then transferred to the inner mitochondrial membrane to continue cardiolipin synthesis. Fourth, magnesium-dependent phosphatidate cytidylyltransferase catalyzes the conversion of PA into CDP-diacylglycerol. Fifth, CDP-diacylglycerol--glycerol-3-phosphate 3-phosphatidyltransferase synthesizes phosphatidylglycerophosphate (PGP). Sixth, phosphatidylglycerophosphatase and protein-tyrosine phosphatase dephosphorylates PGP to form phosphatidylglycerol (PG). Last, cardiolipin synthase catalyzes the synthesis of cardiolipin by transferring a phosphatidyl group from a second CDP-diacylglycerol to PG. It requires a divalent metal cation cofactor.

References
PMID 16678169, PMID 21173190, PMID 22409430, PMID 16460752, PMID 24549054, PMID 7772607, PMID 14702039, PMID 17974005